De Novo Triacylglycerol Biosynthesis TG(a-21:0/a-17:0/i-19:0) (SMP0038323, PW039227)

Organism: Homo sapiens
Category: Metabolic

Description:
A triglyceride (TG, triacylglycerol, TAG, or triacylglyceride) is an ester derived from glycerol and three fatty acids. Triglycerides are the main constituents of body fat in humans and other animals, as well as vegetable fat. They are also present in the blood to enable the bidirectional transference of adipose fat and blood glucose from the liver, and are a major component of human skin oils. (Wikipedia) De novo biosynthesis of triglycerides is also known as the phosphatidic acid pathway, and it is mainly associated with the liver and adipose tissue. All membrane-localized enzymes are coloured dark green in the image. First, dihydroxyacetone phosphate (or glycerone phosphate) from glycolysis is used by the cytosolic enzyme glycerol-3-phosphate dehydrogenase [NAD(+)] to synthesize sn-glycerol 3-phosphate. Second, the mitochondrial outer membrane enzyme glycerol-3-phosphate acyltransferase esterifies an acyl-group to the sn-1 position of sn-glycerol 3-phosphate to form 1-acyl-sn-glycerol 3-phosphate (lysophosphatidic acid or LPA). The next three steps are localized to the endoplasmic reticulum membrane. The enzyme 1-acyl-sn-glycerol-3-phosphate acyltransferase converts LPA into phosphatidic acid (1,2-diacyl-sn-glycerol 3-phosphate) by esterifying an acyl-group to the sn-2 position of the glycerol backbone. Next, magnesium-dependent phosphatidate phosphatase catalyzes the conversion of phosphatidic acid into diacylglycerol. Last, the enzyme diacylglycerol O-acyltransferase synthesizes triacylglycerol from diacylglycerol and a fatty acyl-CoA.

Reactions:
1. NADH + Dihydroxyacetone phosphate + Hydrogen Ion => NAD + Glycerol 3-phosphate; enzyme: Glycerol-3-phosphate dehydrogenase [NAD(+)], cytoplasmic (GPD1)
2. Anteisoheneicosanoyl-CoA + Glycerol 3-phosphate => Coenzyme A + LPA(a-21:0/0:0); enzyme: Glycerol-3-phosphate acyltransferase 1, mitochondrial (GPAM)
3. Anteisoheptadecanoyl-CoA + LPA(a-21:0/0:0) => Coenzyme A + PA(a-21:0/a-17:0); enzyme: 1-acyl-sn-glycerol-3-phosphate acyltransferase alpha (AGPAT1)
4. Water + PA(a-21:0/a-17:0) => DG(a-21:0/a-17:0/0:0) + Phosphate; enzyme: Phosphatidate phosphatase LPIN1 (LPIN1)
5. DG(a-21:0/a-17:0/0:0) + Isononadecanoyl-CoA => Coenzyme A + TG(a-21:0/a-17:0/i-19:0); enzyme: Diacylglycerol O-acyltransferase 1 (DGAT1)

Linked pathways:
Glycolysis via Dihydroxyacetone phosphate

Proteins:
Glycerol-3-phosphate acyltransferase 1, mitochondrial (GPAM, Q9HCL2); Glycerol-3-phosphate dehydrogenase [NAD(+)], cytoplasmic (GPD1, P21695); 1-acyl-sn-glycerol-3-phosphate acyltransferase alpha (AGPAT1, Q99943); Diacylglycerol O-acyltransferase 1 (DGAT1, O75907); Phosphatidate phosphatase LPIN1 (LPIN1, Q14693)

Metabolites:
Anteisoheneicosanoyl-CoA; Anteisoheptadecanoyl-CoA; Coenzyme A; DG(a-21:0/a-17:0/0:0); Dihydroxyacetone phosphate; Glycerol 3-phosphate; Hydrogen Ion; Isononadecanoyl-CoA; LPA(a-21:0/0:0); NAD; NADH; PA(a-21:0/a-17:0); Phosphate; TG(a-21:0/a-17:0/i-19:0); Water

References:
PMID 18238778, PMID 21873652, PMID 16214399, PMID 8944226, PMID 24549054, PMID 7772607, PMID 14702039, PMID 17974005